blankName (saracardoso/Metabolic_Models): Transport reactions (part 6 of 20)
Organism: Homo sapiens
4034 reactions and 586 genes.

- methionine [cytosol] + tyrosine [extracellular] <=> methionine [extracellular] + tyrosine [cytosol]. MAR05514, encoded by SLC7A5. PMID 14770309, 14770310.
- methionine [cytosol] + proline [extracellular] <=> methionine [extracellular] + proline [cytosol]. MAR05517, encoded by SLC7A5. PMID 14770309, 14770310.
- methionine [cytosol] + valine [extracellular] <=> methionine [extracellular] + valine [cytosol]. MAR05519, encoded by SLC7A5. PMID 14770309, 14770310.
- methionine [cytosol] + threonine [extracellular] <=> methionine [extracellular] + threonine [cytosol]. MAR05520, encoded by SLC7A5. PMID 14770309, 14770310.
- isoleucine [cytosol] + methionine [extracellular] <=> isoleucine [extracellular] + methionine [cytosol]. MAR05522, encoded by SLC7A5. PMID 14770309, 14770310.
- isoleucine [cytosol] + serine [extracellular] <=> isoleucine [extracellular] + serine [cytosol]. MAR05511, encoded by SLC7A5. PMID 14770309, 14770310.
- isoleucine [cytosol] + tryptophan [extracellular] <=> isoleucine [extracellular] + tryptophan [cytosol]. MAR05532, encoded by SLC7A5 or ABCA1. PMID 14770309, 14770310.
- isoleucine [cytosol] + phenylalanine [extracellular] <=> isoleucine [extracellular] + phenylalanine [cytosol]. MAR05541, encoded by SLC7A5 or ABCA1. PMID 14770309, 14770310.
- isoleucine [cytosol] + tyrosine [extracellular] <=> isoleucine [extracellular] + tyrosine [cytosol]. MAR05549, encoded by SLC7A5. PMID 14770309, 14770310.
- isoleucine [cytosol] + leucine [extracellular] <=> isoleucine [extracellular] + leucine [cytosol]. MAR05562, encoded by SLC7A5. PMID 14770309, 14770310.
- isoleucine [cytosol] + proline [extracellular] <=> isoleucine [extracellular] + proline [cytosol]. MAR05567, encoded by SLC7A5. PMID 14770309, 14770310.
- isoleucine [cytosol] + valine [extracellular] <=> isoleucine [extracellular] + valine [cytosol]. MAR05574, encoded by SLC7A5. PMID 14770309, 14770310.
- isoleucine [cytosol] + threonine [extracellular] <=> isoleucine [extracellular] + threonine [cytosol]. MAR05576, encoded by SLC7A5. PMID 14770309, 14770310.
- isoleucine [extracellular] + Na+ [extracellular] + serine [cytosol] => isoleucine [cytosol] + Na+ [cytosol] + serine [extracellular]. MAR05815, encoded by SLC7A6. PMID 14770309, 14770310.
- isoleucine [cytosol] + Na+ [extracellular] + serine [extracellular] => isoleucine [extracellular] + Na+ [cytosol] + serine [cytosol]. MAR05646, encoded by SLC7A6 or SLC7A5. PMID 14770309, 14770310.
- isoleucine [extracellular] + methionine [cytosol] + Na+ [extracellular] => isoleucine [cytosol] + methionine [extracellular] + Na+ [cytosol]. MAR05816, encoded by SLC7A6. PMID 14770309, 14770310.
- isoleucine [cytosol] + methionine [extracellular] + Na+ [extracellular] => isoleucine [extracellular] + methionine [cytosol] + Na+ [cytosol]. MAR05661, encoded by SLC7A6 or SLC7A5. PMID 14770309, 14770310.
- isoleucine [extracellular] + Na+ [extracellular] + tryptophan [cytosol] => isoleucine [cytosol] + Na+ [cytosol] + tryptophan [extracellular]. MAR05817, encoded by SLC7A6. PMID 14770309, 14770310.
- isoleucine [cytosol] + Na+ [extracellular] + tryptophan [extracellular] => isoleucine [extracellular] + Na+ [cytosol] + tryptophan [cytosol]. MAR05676, encoded by SLC7A6 or SLC7A5. PMID 14770309, 14770310.
- isoleucine [extracellular] + Na+ [extracellular] + phenylalanine [cytosol] => isoleucine [cytosol] + Na+ [cytosol] + phenylalanine [extracellular]. MAR05818, encoded by SLC7A6. PMID 14770309, 14770310.
- isoleucine [cytosol] + Na+ [extracellular] + phenylalanine [extracellular] => isoleucine [extracellular] + Na+ [cytosol] + phenylalanine [cytosol]. MAR05691, encoded by SLC7A6. PMID 14770309, 14770310.
- isoleucine [extracellular] + Na+ [extracellular] + tyrosine [cytosol] => isoleucine [cytosol] + Na+ [cytosol] + tyrosine [extracellular]. MAR05819, encoded by SLC7A6. PMID 14770309, 14770310.
- isoleucine [cytosol] + Na+ [extracellular] + tyrosine [extracellular] => isoleucine [extracellular] + Na+ [cytosol] + tyrosine [cytosol]. MAR05706, encoded by SLC7A6. PMID 14770309, 14770310.
- isoleucine [extracellular] + leucine [cytosol] + Na+ [extracellular] => isoleucine [cytosol] + leucine [extracellular] + Na+ [cytosol]. MAR05821, encoded by SLC7A6. PMID 14770309, 14770310.
- isoleucine [cytosol] + leucine [extracellular] + Na+ [extracellular] => isoleucine [extracellular] + leucine [cytosol] + Na+ [cytosol]. MAR05736, encoded by SLC7A6. PMID 14770309, 14770310.
- isoleucine [extracellular] + Na+ [extracellular] + proline [cytosol] => isoleucine [cytosol] + Na+ [cytosol] + proline [extracellular]. MAR05822, encoded by SLC7A6. PMID 14770309, 14770310.
- isoleucine [cytosol] + Na+ [extracellular] + proline [extracellular] => isoleucine [extracellular] + Na+ [cytosol] + proline [cytosol]. MAR05751, encoded by SLC7A6. PMID 14770309, 14770310.
- isoleucine [extracellular] + Na+ [extracellular] + valine [cytosol] => isoleucine [cytosol] + Na+ [cytosol] + valine [extracellular]. MAR05824, encoded by SLC7A6. PMID 14770309, 14770310.
- isoleucine [cytosol] + Na+ [extracellular] + valine [extracellular] => isoleucine [extracellular] + Na+ [cytosol] + valine [cytosol]. MAR05781, encoded by SLC7A6. PMID 14770309, 14770310.
- isoleucine [extracellular] + Na+ [extracellular] + threonine [cytosol] => isoleucine [cytosol] + Na+ [cytosol] + threonine [extracellular]. MAR05825, encoded by SLC7A6. PMID 14770309, 14770310.
- isoleucine [cytosol] + Na+ [extracellular] + threonine [extracellular] => isoleucine [extracellular] + Na+ [cytosol] + threonine [cytosol]. MAR05796, encoded by SLC7A6. PMID 14770309, 14770310.
- isoleucine [extracellular] + lysine [cytosol] + Na+ [extracellular] => isoleucine [cytosol] + lysine [extracellular] + Na+ [cytosol]. MAR05902, encoded by SLC7A6. PMID 14770309, 14770310.
- isoleucine [cytosol] + lysine [extracellular] => isoleucine [extracellular] + lysine [cytosol]. MAR05922, encoded by SLC7A9 and SLC7A6 and SLC3A1. PMID 14770309, 14770310.
- isoleucine [extracellular] + Na+ [extracellular] + ornithine [cytosol] => isoleucine [cytosol] + Na+ [cytosol] + ornithine [extracellular]. MAR05904, encoded by SLC7A6. PMID 14770309, 14770310.
- isoleucine [cytosol] + ornithine [extracellular] => isoleucine [extracellular] + ornithine [cytosol]. MAR05954, encoded by SLC7A9 and SLC7A6 and SLC3A1. PMID 14770309, 14770310.
- chloride [extracellular] + isoleucine [extracellular] + 2 Na+ [extracellular] => chloride [cytosol] + isoleucine [cytosol] + 2 Na+ [cytosol]. MAR09594, encoded by SLC6A9 or SLC6A14. Closed in the default model.
- isoleucine [cytosol] + H+ [inner mitochondria] => H+ [mitochondria] + isoleucine [mitochondria]. MAR05107, no gene assigned. Closed in the default model.
- isoleucine [cytosol] <=> isoleucine [mitochondria]. Transport of Isoleucine, Mitochondrial (EC 1.1.1.42), no gene assigned. PMID 11004451.
- chloride [extracellular] + isoleucine [extracellular] + Na+ [extracellular] => chloride [cytosol] + isoleucine [cytosol] + Na+ [cytosol]. Iso-Leucine Transport by B0At3, encoded by CLTRN and SLC6A18. Closed in the default model.
- Na+ [extracellular] + ornithine [cytosol] + tryptophan [extracellular] => Na+ [cytosol] + ornithine [extracellular] + tryptophan [cytosol]. MAR05854, encoded by SLC7A6. PMID 14770309, 14770310.
- ornithine [extracellular] + serine [cytosol] => ornithine [cytosol] + serine [extracellular]. MAR05942, encoded by SLC7A9 and SLC7A6 and SLC3A1. PMID 14770309, 14770310.
- Na+ [extracellular] + ornithine [cytosol] + phenylalanine [extracellular] => Na+ [cytosol] + ornithine [extracellular] + phenylalanine [cytosol]. MAR05859, encoded by SLC7A6. PMID 14770309, 14770310.
- methionine [cytosol] + ornithine [extracellular] => methionine [extracellular] + ornithine [cytosol]. MAR05943, encoded by SLC7A9 and SLC7A6 and SLC3A1. PMID 14770309, 14770310.
- methionine [extracellular] + Na+ [extracellular] + serine [cytosol] => methionine [cytosol] + Na+ [cytosol] + serine [extracellular]. MAR05650, encoded by SLC7A6 or SLC7A5. PMID 14770309, 14770310.
- methionine [cytosol] + Na+ [extracellular] + serine [extracellular] => methionine [extracellular] + Na+ [cytosol] + serine [cytosol]. MAR05635, encoded by SLC7A6 or SLC7A5. PMID 14770309, 14770310.
- methionine [extracellular] + Na+ [extracellular] + tryptophan [cytosol] => methionine [cytosol] + Na+ [cytosol] + tryptophan [extracellular]. MAR05651, encoded by SLC7A6 or SLC7A5. PMID 14770309, 14770310.
- methionine [cytosol] + Na+ [extracellular] + tryptophan [extracellular] => methionine [extracellular] + Na+ [cytosol] + tryptophan [cytosol]. MAR05666, encoded by SLC7A6 or SLC7A5. PMID 14770309, 14770310.
- methionine [extracellular] + Na+ [extracellular] + phenylalanine [cytosol] => methionine [cytosol] + Na+ [cytosol] + phenylalanine [extracellular]. MAR05652, encoded by SLC7A6 or SLC7A5. PMID 14770309, 14770310.
- methionine [cytosol] + Na+ [extracellular] + phenylalanine [extracellular] => methionine [extracellular] + Na+ [cytosol] + phenylalanine [cytosol]. MAR05681, encoded by SLC7A6. PMID 14770309, 14770310.
- methionine [extracellular] + Na+ [extracellular] + tyrosine [cytosol] => methionine [cytosol] + Na+ [cytosol] + tyrosine [extracellular]. MAR05653, encoded by SLC7A6 or SLC7A5. PMID 14770309, 14770310.
- methionine [cytosol] + Na+ [extracellular] + tyrosine [extracellular] => methionine [extracellular] + Na+ [cytosol] + tyrosine [cytosol]. MAR05696, encoded by SLC7A6. PMID 14770309, 14770310.
- leucine [cytosol] + methionine [extracellular] + Na+ [extracellular] => leucine [extracellular] + methionine [cytosol] + Na+ [cytosol]. MAR05655, encoded by SLC7A6 or SLC7A5. PMID 14770309, 14770310.
- leucine [extracellular] + Na+ [extracellular] + serine [cytosol] => leucine [cytosol] + Na+ [cytosol] + serine [extracellular]. MAR05725, encoded by SLC7A6. PMID 14770309, 14770310.
- leucine [cytosol] + Na+ [extracellular] + serine [extracellular] => leucine [extracellular] + Na+ [cytosol] + serine [cytosol]. MAR05640, encoded by SLC7A6 or SLC7A5. PMID 14770309, 14770310.
- leucine [extracellular] + methionine [cytosol] + Na+ [extracellular] => leucine [cytosol] + methionine [extracellular] + Na+ [cytosol]. MAR05726, encoded by SLC7A6. PMID 14770309, 14770310.
- leucine [cytosol] + Na+ [extracellular] + tryptophan [extracellular] => leucine [extracellular] + Na+ [cytosol] + tryptophan [cytosol]. MAR05670, encoded by SLC7A6 or SLC7A5. PMID 14770309, 14770310.
- leucine [extracellular] + Na+ [extracellular] + tryptophan [cytosol] => leucine [cytosol] + Na+ [cytosol] + tryptophan [extracellular]. MAR05727, encoded by SLC7A6. PMID 14770309, 14770310.
- leucine [cytosol] + Na+ [extracellular] + phenylalanine [extracellular] => leucine [extracellular] + Na+ [cytosol] + phenylalanine [cytosol]. MAR05685, encoded by SLC7A6. PMID 14770309, 14770310.
- leucine [extracellular] + Na+ [extracellular] + phenylalanine [cytosol] => leucine [cytosol] + Na+ [cytosol] + phenylalanine [extracellular]. MAR05728, encoded by SLC7A6. PMID 14770309, 14770310.
- leucine [cytosol] + Na+ [extracellular] + tyrosine [extracellular] => leucine [extracellular] + Na+ [cytosol] + tyrosine [cytosol]. MAR05700, encoded by SLC7A6. PMID 14770309, 14770310.
- leucine [extracellular] + Na+ [extracellular] + tyrosine [cytosol] => leucine [cytosol] + Na+ [cytosol] + tyrosine [extracellular]. MAR05729, encoded by SLC7A6. PMID 14770309, 14770310.
- leucine [cytosol] + Na+ [extracellular] + proline [extracellular] => leucine [extracellular] + Na+ [cytosol] + proline [cytosol]. MAR05746, encoded by SLC7A6. PMID 14770309, 14770310.
- leucine [extracellular] + Na+ [extracellular] + proline [cytosol] => leucine [cytosol] + Na+ [cytosol] + proline [extracellular]. MAR05731, encoded by SLC7A6. PMID 14770309, 14770310.
- leucine [cytosol] + Na+ [extracellular] + valine [extracellular] => leucine [extracellular] + Na+ [cytosol] + valine [cytosol]. MAR05776, encoded by SLC7A6. PMID 14770309, 14770310.
- leucine [extracellular] + Na+ [extracellular] + valine [cytosol] => leucine [cytosol] + Na+ [cytosol] + valine [extracellular]. MAR05733, encoded by SLC7A6. PMID 14770309, 14770310.
- leucine [cytosol] + Na+ [extracellular] + threonine [extracellular] => leucine [extracellular] + Na+ [cytosol] + threonine [cytosol]. MAR05791, encoded by SLC7A6. PMID 14770309, 14770310.
- leucine [extracellular] + Na+ [extracellular] + threonine [cytosol] => leucine [cytosol] + Na+ [cytosol] + threonine [extracellular]. MAR05734, encoded by SLC7A6. PMID 14770309, 14770310.
- leucine [cytosol] + lysine [extracellular] => leucine [extracellular] + lysine [cytosol]. MAR05916, encoded by SLC7A9 and SLC7A6 and SLC3A1. PMID 14770309, 14770310.
- leucine [extracellular] + Na+ [extracellular] + ornithine [cytosol] => leucine [cytosol] + Na+ [cytosol] + ornithine [extracellular]. MAR05874, encoded by SLC7A6. PMID 14770309, 14770310.
- leucine [cytosol] + ornithine [extracellular] => leucine [extracellular] + ornithine [cytosol]. MAR05948, encoded by SLC7A9 and SLC7A6 and SLC3A1. PMID 14770309, 14770310.
- chloride [extracellular] + leucine [extracellular] + 2 Na+ [extracellular] => chloride [cytosol] + leucine [cytosol] + 2 Na+ [cytosol]. MAR09595, encoded by SLC6A9 or SLC6A14. Closed in the default model.
- leucine [cytosol] + H+ [inner mitochondria] => H+ [mitochondria] + leucine [mitochondria]. MAR05109, no gene assigned. Closed in the default model.
- leucine [cytosol] <=> leucine [mitochondria]. Transport of L-Leucine, Mitochondrial (EC 1.1.1.28), no gene assigned. PMID 11004451.
- L-dopa [extracellular] + leucine [cytosol] => L-dopa [cytosol] + leucine [extracellular]. Transport of 3, 4-Dihydroxy-L-Phenylalanine by Lat1 in Association with 4F2Hc, Across the Apical Surface of the Membranes, encoded by SLC7A5 and SLC3A2. PMID 19035290, 12634921, 11901210.
- L-dopa [cytosol] => L-dopa [extracellular]. MAR08081, encoded by SLC16A10. Closed in the default model.
- leucine [cytosol] + kynurenine [extracellular] <=> kynurenine [cytosol] + leucine [extracellular]. Transport of L-Kynurenine (EC 5.1.3.1), encoded by SLC43A1.
- kynurenine [extracellular] <=> kynurenine [cytosol]. Transport of L-Kynurenine, encoded by SLC43A1 or SLC43A2.
- chloride [extracellular] + leucine [extracellular] + Na+ [extracellular] => chloride [cytosol] + leucine [cytosol] + Na+ [cytosol]. Leucine Transport by B0At3, encoded by CLTRN and SLC6A18. Closed in the default model.
- cystine [extracellular] + leucine [cytosol] => cystine [cytosol] + leucine [extracellular]. Transport of L-Cystine in Exchange of L-Leucine by B0, +At Transporter, encoded by SLC7A9 and SLC3A1. PMID 10958334, 19184091, 18195088, 11546643. Closed in the default model.
- leucine [cytosol] + 3-O-methyldopa [extracellular] <=> 3-O-methyldopa [cytosol] + leucine [extracellular]. Transport of 3-O-Methyldopa, no gene assigned. PMID 2095572.
- 3-O-methyldopa [cytosol] => 3-O-methyldopa [mitochondria]. Transport of 3-Methoxy-Tyrosine into Mitochondrial, no gene assigned. Closed in the default model.
- H2O + Leucylleucine <=> 2 leucine in the cytosol. Hydrolysis of Leucylleucine, encoded by LAP3. PMID 1908238, 1931152.
- leucine [cytosol] + 3-Methylhistidine [extracellular] => leucine [extracellular] + 3-Methylhistidine [cytosol]. Transport of Methyl-Histidine by System L Transport (Lat1) (EC 3.1.1.4), no gene assigned. PMID 2506342. Closed in the default model.
- Na+ [cytosol] + 3-Methylhistidine [cytosol] <=> Na+ [extracellular] + 3-Methylhistidine [extracellular]. Transport of Methyl-Histidine by System N Transport (EC 3.1.1.4), no gene assigned. PMID 2506342.
- phenylalanine [cytosol] + 3-Methylhistidine [extracellular] => phenylalanine [extracellular] + 3-Methylhistidine [cytosol]. Transport of Methyl-Histidine by System L Transport (Lat2) (EC 3.1.1.4), no gene assigned. PMID 2506342. Closed in the default model.
- Na+ [extracellular] + phenylalanine [extracellular] => Na+ [cytosol] + phenylalanine [cytosol]. MAR05319, encoded by SLC7A2 or SLC38A1 or SLC38A2 or SLC38A4 or SLC7A1 or SLC7A3 or SLC6A19 or SLC6A14. Closed in the default model.
- phenylalanine [cytosol] => phenylalanine [extracellular]. MAR05082, encoded by (SLC7A8 and SLC3A2) or SLC7A2 or SLC7A5 or SLC16A10 or SLC36A1 or SLC7A1 or SLC43A1 or SLC7A7 or SLC7A3 or SLC43A2. PMID 12930836, 16288981, 911815, 10049700, 10574970, 11389679, 11557028, 11564694, 12824232, 14574404. Closed in the default model.
- phenylalanine [cytosol] + serine [extracellular] <=> phenylalanine [extracellular] + serine [cytosol]. MAR05502, encoded by SLC7A5. PMID 14770309, 14770310.
- phenylalanine [cytosol] + tryptophan [extracellular] <=> phenylalanine [extracellular] + tryptophan [cytosol]. MAR05523, encoded by SLC7A5. PMID 14770309, 14770310.
- phenylalanine [cytosol] + tyrosine [extracellular] <=> phenylalanine [extracellular] + tyrosine [cytosol]. MAR05533, encoded by SLC7A5 or ABCA1. PMID 14770309, 14770310.
- phenylalanine [cytosol] + proline [extracellular] <=> phenylalanine [extracellular] + proline [cytosol]. MAR05536, encoded by SLC7A5 or ABCA1. PMID 14770309, 14770310.
- phenylalanine [cytosol] + valine [extracellular] <=> phenylalanine [extracellular] + valine [cytosol]. MAR05538, encoded by SLC7A5 or ABCA1. PMID 14770309, 14770310.
- phenylalanine [cytosol] + threonine [extracellular] <=> phenylalanine [extracellular] + threonine [cytosol]. MAR05539, encoded by SLC7A5 or ABCA1. PMID 14770309, 14770310.
- Na+ [extracellular] + phenylalanine [extracellular] + serine [cytosol] => Na+ [cytosol] + phenylalanine [cytosol] + serine [extracellular]. MAR05680, encoded by SLC7A6. PMID 14770309, 14770310.
- Na+ [extracellular] + phenylalanine [cytosol] + serine [extracellular] => Na+ [cytosol] + phenylalanine [extracellular] + serine [cytosol]. MAR05637, encoded by SLC7A6 or SLC7A5. PMID 14770309, 14770310.
- Na+ [extracellular] + phenylalanine [extracellular] + tryptophan [cytosol] => Na+ [cytosol] + phenylalanine [cytosol] + tryptophan [extracellular]. MAR05682, encoded by SLC7A6. PMID 14770309, 14770310.
- Na+ [extracellular] + phenylalanine [cytosol] + tryptophan [extracellular] => Na+ [cytosol] + phenylalanine [extracellular] + tryptophan [cytosol]. MAR05667, encoded by SLC7A6 or SLC7A5. PMID 14770309, 14770310.
- Na+ [extracellular] + phenylalanine [extracellular] + tyrosine [cytosol] => Na+ [cytosol] + phenylalanine [cytosol] + tyrosine [extracellular]. MAR05683, encoded by SLC7A6. PMID 14770309, 14770310.
- Na+ [extracellular] + phenylalanine [cytosol] + tyrosine [extracellular] => Na+ [cytosol] + phenylalanine [extracellular] + tyrosine [cytosol]. MAR05698, encoded by SLC7A6. PMID 14770309, 14770310.
- Na+ [extracellular] + phenylalanine [extracellular] + proline [cytosol] => Na+ [cytosol] + phenylalanine [cytosol] + proline [extracellular]. MAR05686, encoded by SLC7A6. PMID 14770309, 14770310.
- Na+ [extracellular] + phenylalanine [cytosol] + proline [extracellular] => Na+ [cytosol] + phenylalanine [extracellular] + proline [cytosol]. MAR05743, encoded by SLC7A6. PMID 14770309, 14770310.
- Na+ [extracellular] + phenylalanine [extracellular] + valine [cytosol] => Na+ [cytosol] + phenylalanine [cytosol] + valine [extracellular]. MAR05688, encoded by SLC7A6. PMID 14770309, 14770310.
- Na+ [extracellular] + phenylalanine [cytosol] + valine [extracellular] => Na+ [cytosol] + phenylalanine [extracellular] + valine [cytosol]. MAR05773, encoded by SLC7A6. PMID 14770309, 14770310.
- Na+ [extracellular] + phenylalanine [extracellular] + threonine [cytosol] => Na+ [cytosol] + phenylalanine [cytosol] + threonine [extracellular]. MAR05689, encoded by SLC7A6. PMID 14770309, 14770310.
- Na+ [extracellular] + phenylalanine [cytosol] + threonine [extracellular] => Na+ [cytosol] + phenylalanine [extracellular] + threonine [cytosol]. MAR05788, encoded by SLC7A6. PMID 14770309, 14770310.
- chloride [extracellular] + 2 Na+ [extracellular] + phenylalanine [extracellular] => chloride [cytosol] + 2 Na+ [cytosol] + phenylalanine [cytosol]. Transport of L-Phenylalanine by Atb0 Transporter, encoded by SLC6A14. PMID 18195088. Closed in the default model.
- ornithine [extracellular] + phenylalanine [cytosol] => ornithine [cytosol] + phenylalanine [extracellular]. MAR05945, encoded by SLC7A9 and SLC7A6 and SLC3A1. PMID 14770309, 14770310.
- Na+ [extracellular] + ornithine [cytosol] + tyrosine [extracellular] => Na+ [cytosol] + ornithine [extracellular] + tyrosine [cytosol]. MAR05864, encoded by SLC7A6. PMID 14770309, 14770310.
- ornithine [extracellular] + tryptophan [cytosol] => ornithine [cytosol] + tryptophan [extracellular]. MAR05944, encoded by SLC7A9 and SLC7A6 and SLC3A1. PMID 14770309, 14770310.
- Na+ [extracellular] + ornithine [cytosol] + proline [extracellular] => Na+ [cytosol] + ornithine [extracellular] + proline [cytosol]. MAR05879, encoded by SLC7A6. PMID 14770309, 14770310.
- ornithine [extracellular] + tyrosine [cytosol] => ornithine [cytosol] + tyrosine [extracellular]. MAR05946, encoded by SLC7A9 and SLC7A6 and SLC3A1. PMID 14770309, 14770310.
- Na+ [extracellular] + ornithine [cytosol] + valine [extracellular] => Na+ [cytosol] + ornithine [extracellular] + valine [cytosol]. MAR05889, encoded by SLC7A6. PMID 14770309, 14770310.
- ornithine [extracellular] + proline [cytosol] => ornithine [cytosol] + proline [extracellular]. MAR05949, encoded by SLC7A9 and SLC7A6 and SLC3A1. PMID 14770309, 14770310.
- Na+ [extracellular] + ornithine [cytosol] + threonine [extracellular] => Na+ [cytosol] + ornithine [extracellular] + threonine [cytosol]. MAR05894, encoded by SLC7A6. PMID 14770309, 14770310.
- ornithine [extracellular] + valine [cytosol] => ornithine [cytosol] + valine [extracellular]. MAR05951, encoded by SLC7A9 and SLC7A6 and SLC3A1. PMID 14770309, 14770310.
- lysine [mitochondria] + ornithine [cytosol] + H+ [inner mitochondria] => H+ [mitochondria] + lysine [cytosol] + ornithine [mitochondria]. MAR06301, encoded by SLC25A15 or SLC25A2. PMID 14598172. Closed in the default model.
- lysine [cytosol] + Na+ [extracellular] + proline [extracellular] => lysine [extracellular] + Na+ [cytosol] + proline [cytosol]. MAR05877, encoded by SLC7A6. PMID 14770309, 14770310.
- lysine [extracellular] + proline [cytosol] => lysine [cytosol] + proline [extracellular]. MAR05917, encoded by SLC7A9 and SLC7A6 and SLC3A1. PMID 14770309, 14770310.
- lysine [cytosol] + Na+ [extracellular] + valine [extracellular] => lysine [extracellular] + Na+ [cytosol] + valine [cytosol]. MAR05887, encoded by SLC7A6. PMID 14770309, 14770310.
- lysine [extracellular] + valine [cytosol] => lysine [cytosol] + valine [extracellular]. MAR05919, encoded by SLC7A9 and SLC7A6 and SLC3A1. PMID 14770309, 14770310.
- lysine [cytosol] + Na+ [extracellular] + threonine [extracellular] => lysine [extracellular] + Na+ [cytosol] + threonine [cytosol]. MAR05892, encoded by SLC7A6. PMID 14770309, 14770310.
- lysine [extracellular] + threonine [cytosol] => lysine [cytosol] + threonine [extracellular]. MAR05920, encoded by SLC7A9 and SLC7A6 and SLC3A1. PMID 14770309, 14770310.
- lysine [cytosol] + ornithine [mitochondria] + H+ [inner mitochondria] => H+ [mitochondria] + lysine [mitochondria] + ornithine [cytosol]. MAR06302, encoded by SLC25A15 or SLC25A2. PMID 14598172. Closed in the default model.
- H+ [cytosol] + lysine [mitochondria] => H+ [mitochondria] + lysine [cytosol]. MAR06321, encoded by SLC25A15 or SLC25A2. PMID 14598172, 8132483. Closed in the default model.
- lysine [cytosol] => lysine [peroxisome]. MAR08016, no gene assigned.
- lysine [cytosol] <=> lysine [nucleus]. MAR08918, no gene assigned.
- threonine [extracellular] => threonine [cytosol]. MAR05091, encoded by (SLC7A8 and SLC3A2) or SLC7A2 or SLC7A5 or SLC36A1 or SLC7A10 or SLC7A1 or SLC43A1 or SLC7A7 or SLC7A3 or SLC43A2. PMID 12930836, 16288981, 911815, 10049700, 10574970, 11389679, 11557028, 11564694, 12824232, 14574404. Closed in the default model.
- serine [cytosol] + threonine [extracellular] <=> serine [extracellular] + threonine [cytosol]. MAR05509, encoded by SLC7A5. PMID 14770309, 14770310.
- serine [extracellular] => serine [cytosol]. MAR05079, encoded by (SLC7A8 and SLC3A2) or SLC7A2 or SLC7A5 or SLC36A1 or SLC7A10 or SLC7A1 or SLC43A1 or SLC7A7 or SLC7A3 or SLC43A2. PMID 12930836, 16288981, 911815, 10049700, 10574970, 11389679, 11557028, 11564694, 12824232, 14574404. Closed in the default model.
- serine [cytosol] + tryptophan [extracellular] <=> serine [extracellular] + tryptophan [cytosol]. MAR05501, encoded by SLC7A5. PMID 14770309, 14770310.
- serine [cytosol] + tyrosine [extracellular] <=> serine [extracellular] + tyrosine [cytosol]. MAR05503, encoded by SLC7A5. PMID 14770309, 14770310.
- proline [cytosol] + serine [extracellular] <=> proline [extracellular] + serine [cytosol]. MAR05506, encoded by SLC7A5. PMID 14770309, 14770310.
- Na+ [extracellular] + proline [extracellular] => Na+ [cytosol] + proline [cytosol]. MAR05322, encoded by SLC6A7 or SLC6A15 or SLC38A1 or SLC38A2 or SLC38A4 or SLC6A20. PMID 12845534, 10823827, 11452978, 15632147. Closed in the default model.
- proline [cytosol] => proline [extracellular]. MAR05087, encoded by SLC7A2 or SLC7A8 or SLC7A5 or SLC36A1 or SLC7A1 or SLC43A1 or SLC7A7 or SLC7A3 or SLC43A2. PMID 12930836, 16288981, 911815, 10049700, 10574970, 11389679, 11557028, 11564694, 12824232, 14574404. Closed in the default model.
- proline [cytosol] + tryptophan [extracellular] <=> proline [extracellular] + tryptophan [cytosol]. MAR05527, encoded by SLC7A5 or ABCA1. PMID 14770309, 14770310.
- proline [cytosol] + tyrosine [extracellular] <=> proline [extracellular] + tyrosine [cytosol]. MAR05544, encoded by SLC7A5. PMID 14770309, 14770310.
- proline [cytosol] + valine [extracellular] <=> proline [extracellular] + valine [cytosol]. MAR05564, encoded by SLC7A5. PMID 14770309, 14770310.
- proline [cytosol] + threonine [extracellular] <=> proline [extracellular] + threonine [cytosol]. MAR05565, encoded by SLC7A5. PMID 14770309, 14770310.
- Na+ [extracellular] + proline [extracellular] + serine [cytosol] => Na+ [cytosol] + proline [cytosol] + serine [extracellular]. MAR05740, encoded by SLC7A6. PMID 14770309, 14770310.
- Na+ [extracellular] + proline [cytosol] + serine [extracellular] => Na+ [cytosol] + proline [extracellular] + serine [cytosol]. MAR05641, encoded by SLC7A6 or SLC7A5. PMID 14770309, 14770310.
- methionine [cytosol] + Na+ [extracellular] + proline [extracellular] => methionine [extracellular] + Na+ [cytosol] + proline [cytosol]. MAR05741, encoded by SLC7A6. PMID 14770309, 14770310.
- methionine [extracellular] + Na+ [extracellular] + proline [cytosol] => methionine [cytosol] + Na+ [cytosol] + proline [extracellular]. MAR05656, encoded by SLC7A6 or SLC7A5. PMID 14770309, 14770310.
- methionine [cytosol] + Na+ [extracellular] + valine [extracellular] => methionine [extracellular] + Na+ [cytosol] + valine [cytosol]. MAR05771, encoded by SLC7A6. PMID 14770309, 14770310.
- methionine [extracellular] + Na+ [extracellular] + valine [cytosol] => methionine [cytosol] + Na+ [cytosol] + valine [extracellular]. MAR05658, encoded by SLC7A6 or SLC7A5. PMID 14770309, 14770310.
- methionine [cytosol] + Na+ [extracellular] + threonine [extracellular] => methionine [extracellular] + Na+ [cytosol] + threonine [cytosol]. MAR05786, encoded by SLC7A6. PMID 14770309, 14770310.
- methionine [extracellular] + Na+ [extracellular] + threonine [cytosol] => methionine [cytosol] + Na+ [cytosol] + threonine [extracellular]. MAR05659, encoded by SLC7A6 or SLC7A5. PMID 14770309, 14770310.
- methionine [cytosol] => methionine [mitochondria]. MAR05112, no gene assigned. PMID 911815, 12930836, 16288981. Closed in the default model.
- Na+ [extracellular] + threonine [extracellular] => Na+ [cytosol] + threonine [cytosol]. MAR05326, encoded by SLC6A15 or SLC38A1 or SLC38A2 or SLC38A4 or SLC6A14. PMID 12845534, 10823827, 11452978, 15632147. Closed in the default model.
- threonine [cytosol] + tryptophan [extracellular] <=> threonine [extracellular] + tryptophan [cytosol]. MAR05530, encoded by SLC7A5 or ABCA1. PMID 14770309, 14770310.
- threonine [cytosol] + tyrosine [extracellular] <=> threonine [extracellular] + tyrosine [cytosol]. MAR05547, encoded by SLC7A5 or SLC4A5. PMID 14770309, 14770310.
- threonine [cytosol] + valine [extracellular] <=> threonine [extracellular] + valine [cytosol]. MAR05572, encoded by SLC7A5. PMID 14770309, 14770310.
- Na+ [extracellular] + serine [cytosol] + threonine [extracellular] => Na+ [cytosol] + serine [extracellular] + threonine [cytosol]. MAR05785, encoded by SLC7A6 or SLC1A5 or SLC1A4. PMID 14770309, 14770310.
- serine [cytosol] + valine [extracellular] <=> serine [extracellular] + valine [cytosol]. MAR05508, encoded by SLC7A5. PMID 14770309, 14770310.
- Na+ [extracellular] + serine [extracellular] + tryptophan [cytosol] => Na+ [cytosol] + serine [cytosol] + tryptophan [extracellular]. MAR05636, encoded by SLC7A6 or SLC7A5. PMID 14770309, 14770310.
- Na+ [extracellular] + serine [cytosol] + tryptophan [extracellular] => Na+ [cytosol] + serine [extracellular] + tryptophan [cytosol]. MAR05665, encoded by SLC7A6 or SLC7A5. PMID 14770309, 14770310.
- Na+ [extracellular] + serine [extracellular] + tyrosine [cytosol] => Na+ [cytosol] + serine [cytosol] + tyrosine [extracellular]. MAR05638, encoded by SLC7A6 or SLC7A5. PMID 14770309, 14770310.
- Na+ [extracellular] + serine [cytosol] + tyrosine [extracellular] => Na+ [cytosol] + serine [extracellular] + tyrosine [cytosol]. MAR05695, encoded by SLC7A6. PMID 14770309, 14770310.
- Na+ [extracellular] + serine [extracellular] + valine [cytosol] => Na+ [cytosol] + serine [cytosol] + valine [extracellular]. MAR05643, encoded by SLC7A6 or SLC7A5. PMID 14770309, 14770310.
- Na+ [extracellular] + serine [cytosol] + valine [extracellular] => Na+ [cytosol] + serine [extracellular] + valine [cytosol]. MAR05770, encoded by SLC7A6. PMID 14770309, 14770310.
- Na+ [extracellular] + serine [extracellular] + threonine [cytosol] => Na+ [cytosol] + serine [cytosol] + threonine [extracellular]. MAR05644, encoded by SLC7A6 or SLC1A5 or SLC1A4. PMID 14770309, 14770310.
- cystine [extracellular] + serine [cytosol] => cystine [cytosol] + serine [extracellular]. MAR08687, encoded by SLC7A9 and SLC7A6 and SLC3A1.
- H+ [extracellular] + serine [extracellular] => H+ [cytosol] + serine [cytosol]. MAR06374, encoded by SLC36A1 or SLC36A4 or SLC36A3 or SLC36A2. PMID 12748860. Closed in the default model.
- serine [cytosol] => serine [mitochondria]. MAR05114, encoded by SFXN1 or SFXN3. PMID 30442778.
- serine [cytosol] => serine [peroxisome]. MAR04468, no gene assigned. Closed in the default model.
- Na+ [extracellular] + serine [extracellular] => Na+ [cytosol] + serine [cytosol]. MAR06375, encoded by SLC6A15 or SLC38A1 or SLC38A2 or SLC38A4 or SLC6A19 or SLC6A14. PMID 12845534, 10823827, 11452978, 15632147. Closed in the default model.
- H+ [cytosol] + Na+ [extracellular] + serine [extracellular] => H+ [extracellular] + Na+ [cytosol] + serine [cytosol]. MAR06381, encoded by SLC38A5 or SLC38A1 or SLC38A2 or SLC38A4 or SLC6A14. PMID 12845534. Closed in the default model.
- H+ [cytosol] + 2 Na+ [extracellular] + serine [extracellular] => H+ [extracellular] + 2 Na+ [cytosol] + serine [cytosol]. MAR08735, encoded by SLC38A5.
- chloride [extracellular] + 2 Na+ [extracellular] + serine [extracellular] => chloride [cytosol] + 2 Na+ [cytosol] + serine [cytosol]. MAR09600, encoded by SLC6A9 or SLC6A14. Closed in the default model.
- chloride [extracellular] + Na+ [extracellular] + serine [extracellular] => chloride [cytosol] + Na+ [cytosol] + serine [cytosol]. Serine Transport by B0At3, encoded by CLTRN and SLC6A18. Closed in the default model.
- Na+ [extracellular] + threonine [extracellular] + tryptophan [cytosol] => Na+ [cytosol] + threonine [cytosol] + tryptophan [extracellular]. MAR05787, encoded by SLC7A6. PMID 14770309, 14770310.
- Na+ [extracellular] + threonine [cytosol] + tryptophan [extracellular] => Na+ [cytosol] + threonine [extracellular] + tryptophan [cytosol]. MAR05674, encoded by SLC7A6 or SLC7A5. PMID 14770309, 14770310.
- Na+ [extracellular] + threonine [extracellular] + tyrosine [cytosol] => Na+ [cytosol] + threonine [cytosol] + tyrosine [extracellular]. MAR05789, encoded by SLC7A6. PMID 14770309, 14770310.
- Na+ [extracellular] + threonine [cytosol] + tyrosine [extracellular] => Na+ [cytosol] + threonine [extracellular] + tyrosine [cytosol]. MAR05704, encoded by SLC7A6. PMID 14770309, 14770310.
- Na+ [extracellular] + proline [cytosol] + threonine [extracellular] => Na+ [cytosol] + proline [extracellular] + threonine [cytosol]. MAR05792, encoded by SLC7A6. PMID 14770309, 14770310.
- Na+ [extracellular] + proline [extracellular] + tryptophan [cytosol] => Na+ [cytosol] + proline [cytosol] + tryptophan [extracellular]. MAR05742, encoded by SLC7A6. PMID 14770309, 14770310.
- Na+ [extracellular] + proline [cytosol] + tryptophan [extracellular] => Na+ [cytosol] + proline [extracellular] + tryptophan [cytosol]. MAR05671, encoded by SLC7A6 or SLC7A5. PMID 14770309, 14770310.
- Na+ [extracellular] + proline [extracellular] + tyrosine [cytosol] => Na+ [cytosol] + proline [cytosol] + tyrosine [extracellular]. MAR05744, encoded by SLC7A6. PMID 14770309, 14770310.
- Na+ [extracellular] + proline [cytosol] + tyrosine [extracellular] => Na+ [cytosol] + proline [extracellular] + tyrosine [cytosol]. MAR05701, encoded by SLC7A6. PMID 14770309, 14770310.
- Na+ [extracellular] + proline [extracellular] + valine [cytosol] => Na+ [cytosol] + proline [cytosol] + valine [extracellular]. MAR05748, encoded by SLC7A6. PMID 14770309, 14770310.
- Na+ [extracellular] + proline [cytosol] + valine [extracellular] => Na+ [cytosol] + proline [extracellular] + valine [cytosol]. MAR05777, encoded by SLC7A6. PMID 14770309, 14770310.
- Na+ [extracellular] + proline [extracellular] + threonine [cytosol] => Na+ [cytosol] + proline [cytosol] + threonine [extracellular]. MAR05749, encoded by SLC7A6. PMID 14770309, 14770310.
- glutamate [mitochondria] + proline [cytosol] => glutamate [cytosol] + proline [mitochondria]. MAR04963, no gene assigned. PMID 11004451, 8898903. Closed in the default model.
- cystine [extracellular] + glutamate [cytosol] => cystine [cytosol] + glutamate [extracellular]. MAR04931, encoded by SLC7A11 and SLC3A2. PMID 14770309, 14770310.
- glutamate [extracellular] + H+ [extracellular] + K+ [cytosol] + 3 Na+ [extracellular] => glutamate [cytosol] + H+ [cytosol] + K+ [extracellular] + 3 Na+ [cytosol]. MAR04932, encoded by SLC1A3 or SLC1A6 or SLC1A1 or SLC1A2 or SLC1A7. PMID 14530974. Closed in the default model.
- ATP [cytosol] + glutamate [cytosol] + H2O [cytosol] => ADP [cytosol] + glutamate [extracellular] + H+ [cytosol] + Pi [cytosol]. MAR05332, encoded by SLC17A6 or SLC17A7 or SLC17A8. Closed in the default model.
- glutamate [extracellular] + Na+ [extracellular] => glutamate [cytosol] + Na+ [cytosol]. MAR05330, encoded by SLC1A3 or SLC1A6 or SLC1A1 or SLC1A2 or SLC1A7 or SLC6A19 or SLC25A20. PMID 10823827. Closed in the default model.
- aspartate [mitochondria] + glutamate [cytosol] + H+ [inner mitochondria] => aspartate [cytosol] + glutamate [mitochondria] + H+ [mitochondria]. MAR03825, encoded by SLC25A13 or SLC25A12. PMID 14598172, 18406340.
- aspartate [cytosol] => aspartate [extracellular]. MAR09737, no gene assigned. Closed in the default model.
- aspartate [extracellular] + Na+ [extracellular] => aspartate [cytosol] + Na+ [cytosol]. MAR05328, encoded by SLC1A3 or SLC1A6 or SLC1A1 or SLC1A2 or SLC25A20. PMID 10823827. Closed in the default model.
- 3-sulfinoalanine [cytosol] + aspartate [mitochondria] <=> 3-sulfinoalanine [mitochondria] + aspartate [cytosol]. MAR03863, encoded by SLC25A13 or SLC25A12.
- 3-sulfinoalanine [mitochondria] + glutamate [cytosol] + H+ [inner mitochondria] => 3-sulfinoalanine [cytosol] + glutamate [mitochondria] + H+ [mitochondria]. MAR03864, encoded by SLC25A13 or SLC25A12.
- aspartate [extracellular] + H+ [extracellular] + K+ [cytosol] + 3 Na+ [extracellular] => aspartate [cytosol] + H+ [cytosol] + K+ [extracellular] + 3 Na+ [cytosol]. MAR05447, encoded by SLC1A3 or SLC1A6 or SLC1A1 or SLC1A2 or SLC1A7. PMID 14530974. Closed in the default model.
- aspartate [extracellular] + Na+ [extracellular] + proline [cytosol] => aspartate [cytosol] + Na+ [cytosol] + proline [extracellular]. Aspartate Intake by System Asct-1 Transporter, encoded by SLC1A4. PMID 14502423, 11824937.
- H+ [extracellular] + proline [extracellular] => H+ [cytosol] + proline [cytosol]. MAR06373, encoded by SLC36A1 or SLC36A4 or SLC36A3 or SLC36A2. PMID 12748860. Closed in the default model.
- proline [cytosol] + H+ [inner mitochondria] => H+ [mitochondria] + proline [mitochondria]. MAR05125, no gene assigned. PMID 11004451. Closed in the default model.
- proline [mitochondria] + H+ [inner mitochondria] => H+ [mitochondria] + proline [cytosol]. MAR05126, no gene assigned. Closed in the default model.
- H+ [lysosome] + proline [lysosome] <=> H+ [cytosol] + proline [cytosol]. Transport of L-Proline   via Proton Symport, Reversible, Lysosomal (EC 1.14.11.2), encoded by SLC36A1. PMID 11390972, 11959859.
- proline [cytosol] => proline [mitochondria]. Transport of L-Proline, Mitochondrial (EC 1.5.99.8), no gene assigned. Closed in the default model.
- H2O + L-Prolinylglycine <=> glycine + proline in the cytosol. Hydrolysis of Glycylproline, encoded by PEPD. PMID 15552267.
- H2O + Glycyl-Glycine <=> 2 glycine in the cytosol. Hydrolysis of Glycylycine for Uptake, encoded by CNDP2 or CNDP1. PMID 6993048, 4652039, 4919261, 20178671, 12473676.